Pathway: Oxidative phosphorylation - Salmonella enterica subsp. enterica serovar Enteritidis EC20090332
KEGG pathway senv00190
Organism: Salmonella enterica subsp. enterica serovar Enteritidis EC20090332 (Prokaryotes > Bacteria > Enterobacteria > Salmonella)
The steps and any description are KEGG's general ones. This genome's genes are matched to them by orthology.
Class: Metabolism > Energy metabolism

Reactions:
  Succinate + Quinone => Fumarate + Hydroquinone. Quinone + Succinate <=> Hydroquinone + Fumarate (R02164, EC 1.3.5.1). Catalysed by succinate dehydrogenase flavoprotein subunit: sdhA (AU39_03525); succinate dehydrogenase iron-sulfur subunit: sdhB (AU39_03530); succinate dehydrogenase cytochrome b subunit: sdhC (AU39_03515); succinate dehydrogenase membrane anchor subunit: sdhD (AU39_03520); succinate dehydrogenase flavoprotein subunit: AU39_21275; succinate dehydrogenase iron-sulfur subunit: AU39_21270; succinate dehydrogenase subunit C: AU39_21265; succinate dehydrogenase subunit D: AU39_21260.
  Ubiquinone + NADH + H+ => Ubiquinol + NAD+. Ubiquinone + NADH + H+ + 4 H+ <=> Ubiquinol + NAD+ + 4 H+ (R11945, EC 7.1.1.2). Catalysed by NADH-quinone oxidoreductase subunit A: AU39_11690; NADH-quinone oxidoreductase subunit B: AU39_11685; NADH-quinone oxidoreductase subunit E: AU39_11675; NADH-quinone oxidoreductase subunit F: AU39_11670; NADH-quinone oxidoreductase subunit G: AU39_11665; NADH-quinone oxidoreductase subunit H: AU39_11660; NADH-quinone oxidoreductase subunit I: AU39_11655; NADH-quinone oxidoreductase subunit J: AU39_11650; NADH-quinone oxidoreductase subunit K: AU39_11645; NADH-quinone oxidoreductase subunit L: AU39_11640; NADH-quinone oxidoreductase subunit M: AU39_11635; NADH-quinone oxidoreductase subunit N: AU39_11630; NADH-quinone oxidoreductase subunit C/D: AU39_11680.

Other genes on the map:
  AU39_23370: cyd operon protein YbgT [K00424; EC 7.1.1.7]
  AU39_01735: cytochrome D ubiquinol oxidase subunit I [K00425; EC 7.1.1.7]
  AU39_03565: cytochrome d terminal oxidase subunit 1 [K00425; EC 7.1.1.7]
  AU39_06390: cytochrome d terminal oxidase subunit 1 [K00425; EC 7.1.1.7]
  AU39_01740: ubiquinol oxidase subunit II [K00426; EC 7.1.1.7]
  AU39_03570: cytochrome d ubiquinol oxidase subunit 2 [K00426; EC 7.1.1.7]
  AU39_06385: cytochrome d ubiquinol oxidase subunit 2 [K00426; EC 7.1.1.7]
  AU39_12600: RNA degradosome polyphosphate kinase [K00937; EC 2.7.4.1]
  AU39_21635: inorganic pyrophosphatase [K01507; EC 3.6.1.1]
  AU39_19010: F-type H+-transporting ATPase subunit a [K02108]
  AU39_19000: F-type H+-transporting ATPase subunit b [K02109]
  AU39_19005: F-type H+-transporting ATPase subunit c [K02110]
  AU39_18990: ATP synthase subunit alpha [K02111; EC 7.1.2.2, 7.2.2.1]
  AU39_18980: ATP synthase subunit beta [K02112; EC 7.1.2.2, 7.2.2.1]
  AU39_18995: F-type H+-transporting ATPase subunit delta [K02113]
  atpC (AU39_18975): F-type H+-transporting ATPase subunit epsilon [K02114]
  AU39_18985: F-type H+-transporting ATPase subunit gamma [K02115]
  AU39_02150: protoheme IX farnesyltransferase [K02257; EC 2.5.1.141]
  AU39_02170: cytochrome ubiquinol oxidase subunit II [K02297; EC 7.1.1.3]
  AU39_02165: cytochrome ubiquinol oxidase subunit I [K02298; EC 7.1.1.3]
  AU39_02160: cytochrome o ubiquinol oxidase subunit III [K02299]
  AU39_02155: cytochrome o ubiquinol oxidase subunit IV [K02300]
  AU39_09525: NADH dehydrogenase [K03885; EC 1.6.5.9]
  AU39_23530: hypothetical protein [K22501; EC 7.1.1.7]

Modules complete in this genome:
  Fumarate reductase, prokaryotes (M00150)
  Cytochrome bd ubiquinol oxidase (M00153)
  NADH:quinone oxidoreductase, prokaryotes (M00144)
  Succinate dehydrogenase, prokaryotes (M00149)
  Cytochrome o ubiquinol oxidase (M00417)
  F-type ATPase, prokaryotes and chloroplasts (M00157)
